One subsystem of PlantCoreMetabolism v2.0.0 (cropsinsilico/tissue-specific-FBA-models), a genome-scale metabolic model of an organism or community that the file does not name: 6 reactions.

1. THREDEHYD-RXN:Threonine dehydratase, EC 4.3.1.19
   L-Threonine => NH3 + 2-OXOBUTANOATE  (plastid)

2. ACETOOHBUTSYN-RXN:Acetolactate synthase, EC 2.2.1.6
   2-OXOBUTANOATE + Pyruvate + H+ => CARBON-DIOXIDE + 2-ACETO-2-HYDROXY-BUTYRATE  (plastid)

3. ACETOOHBUTREDUCTOISOM-RXN:Ketol-acid reductoisomerase, EC 1.1.1.86
   NADPH + 2-ACETO-2-HYDROXY-BUTYRATE + H+ => 1-KETO-2-METHYLVALERATE + NADP  (plastid)

4. DIHYDROXYMETVALDEHYDRAT-RXN:Dihydroxy-acid dehydratase, EC 4.2.1.9
   1-KETO-2-METHYLVALERATE => H2O + 2-KETO-3-METHYL-VALERATE  (plastid)

5. BRANCHED-CHAINAMINOTRANSFERILEU-RXN:Branched-chain amino acid aminotransferase, EC 2.6.1.42
   2-KETOGLUTARATE + L-Isoleucine <=> L-Glutamate + 2-KETO-3-METHYL-VALERATE  (plastid)

6. BRANCHED-CHAINAMINOTRANSFERILEU-RXN:Branched-chain amino acid aminotransferase, EC 2.6.1.42
   L-Isoleucine + 2-KETOGLUTARATE <=> L-Glutamate + 2-KETO-3-METHYL-VALERATE  (mitochondrion)

Subsystem: isoleucinebiosynthesisI(fromthreonine)